# Biosynthesis of secondary metabolites - Oikopleura dioica
KEGG pathway odo01110
Organism: Oikopleura dioica
The steps and any description are KEGG's general ones. This genome's genes are matched to them by orthology.
Only part of this genome's gene assignments is listed here.
Class: Pathway map

[Reactions]
  L-Citrulline <=> N-(L-Arginino)succinate. ATP + L-Citrulline + L-Aspartate <=> AMP + Diphosphate + N-(L-Arginino)succinate (R01954, EC 6.3.4.5). Catalysed by argininosuccinate synthase: 145706109.
  D-Glyceraldehyde 3-phosphate <=> 3-Phospho-D-glyceroyl phosphate. D-Glyceraldehyde 3-phosphate + Orthophosphate + NAD+ <=> 3-Phospho-D-glyceroyl phosphate + NADH + H+ (R01061, EC 1.2.1.12). Catalysed by glyceraldehyde 3-phosphate dehydrogenase (phosphorylating): 145705098.
  D-Glucose 1-phosphate <=> alpha-D-Glucose 6-phosphate (R00959, EC 5.4.2.2). Catalysed by phosphoglucomutase: 145709876.
  D-Glucose 1-phosphate <=> D-Glucose 6-phosphate (R08639, EC 5.4.2.2). Catalysed by phosphoglucomutase: 145709876.
